A KEGG organism pathway
Organism: Burkholderia sp. HB1 (Prokaryotes > Bacteria > Betaproteobacteria > Burkholderia)
Genes are placed on KEGG's reference pathway by orthology. The organism may not use every step.

Reaction sequence 1
1) Choline => Betaine aldehyde. Choline + Acceptor <=> Betaine aldehyde + Reduced acceptor (R01025, EC 1.1.99.1). Catalysed by choline dehydrogenase: AC233_33580.
2) Betaine aldehyde => Betaine. Betaine aldehyde + NAD+ + H2O <=> Betaine + NADH + 2 H+ (R02565, EC 1.2.1.8). Catalysed by betaine-aldehyde dehydrogenase: AC233_20870, AC233_33585. Alternatively: Betaine aldehyde + NADP+ + H2O <=> Betaine + NADPH + 2 H+ (R02566, EC 1.2.1.8). Catalysed by betaine-aldehyde dehydrogenase: AC233_20870, AC233_33585.

Reaction sequence 2 (genes listed for only part of it)
1) Tetrahydrofolate <=> 5,10-Methylenetetrahydrofolate. 5,10-Methylenetetrahydrofolate + Glycine + H2O <=> Tetrahydrofolate + L-Serine (R00945, EC 2.1.2.1). Catalysed by glycine hydroxymethyltransferase: glyA (AC233_02615), glyA (AC233_33635).
2) 5,10-Methylenetetrahydrofolate <=> 5,10-Methenyltetrahydrofolate. 5,10-Methylenetetrahydrofolate + NADP+ <=> 5,10-Methenyltetrahydrofolate + NADPH (R01220, EC 1.5.1.5). Catalysed by methylenetetrahydrofolate dehydrogenase (NADP+) / methenyltetrahydrofolate cyclohydrolase: AC233_11815.
3) 5,10-Methenyltetrahydrofolate <=> 10-Formyltetrahydrofolate. 5,10-Methenyltetrahydrofolate + H2O <=> 10-Formyltetrahydrofolate + H+ (R01655, EC 3.5.4.9). Catalysed by methylenetetrahydrofolate dehydrogenase (NADP+) / methenyltetrahydrofolate cyclohydrolase: AC233_11815.
4) 10-Formyltetrahydrofolate <=> Tetrahydrofolate. Reaction R00943. No gene is listed for this step.

Reaction sequence 3 (genes listed for only part of it)
1) L-Methionine => S-Adenosyl-L-methionine. Orthophosphate + Diphosphate + S-Adenosyl-L-methionine <=> ATP + L-Methionine + H2O (R00177, EC 2.5.1.6). Catalysed by S-adenosylmethionine synthetase: AC233_00700.
2) S-Adenosyl-L-methionine => S-Adenosyl-L-homocysteine. S-Adenosyl-L-methionine + DNA cytosine <=> S-Adenosyl-L-homocysteine + 5-Methylcytosine in DNA (R04858, EC 2.1.1.37). Catalysed by DNA (cytosine-5)-methyltransferase 1: AC233_04375.
3) S-Adenosyl-L-homocysteine => L-Homocysteine. S-Adenosyl-L-homocysteine + H2O <=> Adenosine + L-Homocysteine (R00192, EC 3.13.2.1). Catalysed by adenosylhomocysteinase: AC233_17100.
4) L-Serine + L-Homocysteine => L-Cystathionine. Reaction R01290. No gene is listed for this step.

Further reactions
* 5-Methyltetrahydrofolate <=> Tetrahydrofolate. 5-Methyltetrahydrofolate + L-Homocysteine <=> Tetrahydrofolate + L-Methionine (R00946, EC 2.1.1.13). Catalysed by 5-methyltetrahydrofolate--homocysteine methyltransferase: AC233_01235.
* Tetrahydrofolate <=> 5,10-Methylenetetrahydrofolate. [Protein]-S8-aminomethyldihydrolipoyllysine + Tetrahydrofolate <=> Dihydrolipoylprotein + 5,10-Methylenetetrahydrofolate + Ammonia (R04125, EC 2.1.2.10). Catalysed by glycine cleavage system T protein (aminomethyltransferase): AC233_17565.
* 5,10-Methylenetetrahydrofolate <=> Dihydrofolate. dUMP + 5,10-Methylenetetrahydrofolate <=> Dihydrofolate + dTMP (R02101, EC 2.1.1.45). Catalysed by thymidylate synthase: thyA (AC233_13300).
* Dihydrofolate <=> Tetrahydrofolate. Tetrahydrofolate + NAD+ <=> Dihydrofolate + NADH + H+ (R00936, EC 1.5.1.3). Catalysed by dihydrofolate reductase: AC233_13310.
* Dihydrofolate <=> Tetrahydrofolate. Tetrahydrofolate + NADP+ <=> Dihydrofolate + NADPH + H+ (R00939, EC 1.5.1.3). Catalysed by dihydrofolate reductase: AC233_13310.
* 5,10-Methylenetetrahydrofolate => 5-Methyltetrahydrofolate. 5-Methyltetrahydrofolate + NAD+ <=> 5,10-Methylenetetrahydrofolate + NADH + H+ (R07168, EC 1.5.1.54). Catalysed by methylenetetrahydrofolate reductase (NADH): AC233_17090.
* 5,10-Methenyltetrahydrofolate => Folinic acid. Folinic acid <=> 5,10-Methenyltetrahydrofolate + H2O (R02300, EC 2.1.2.10). Catalysed by glycine cleavage system T protein (aminomethyltransferase): AC233_17565.
* Folinic acid => 5,10-Methenyltetrahydrofolate. ATP + Folinic acid + H+ <=> ADP + Orthophosphate + 5,10-Methenyltetrahydrofolate (R02301, EC 6.3.3.2). Catalysed by 5-formyltetrahydrofolate cyclo-ligase: AC233_17020.
* 5,10-Methenyltetrahydrofolate => Tetrahydrofolate. 5'-Phosphoribosylglycinamide + 5,10-Methenyltetrahydrofolate + H2O <=> 5'-Phosphoribosyl-N-formylglycinamide + Tetrahydrofolate (R04326, EC 2.1.2.2). Catalysed by phosphoribosylglycinamide formyltransferase 1: AC233_14255.
* 10-Formyltetrahydrofolate => Tetrahydrofolate. 10-Formyltetrahydrofolate + H2O <=> Formate + Tetrahydrofolate (R00944, EC 3.5.1.10). Catalysed by formyltetrahydrofolate deformylase: purU (AC233_01845), AC233_33685.
* 10-Formyltetrahydrofolate <=> Tetrahydrofolate. 10-Formyltetrahydrofolate + 5'-Phosphoribosylglycinamide <=> Tetrahydrofolate + 5'-Phosphoribosyl-N-formylglycinamide (R04325, EC 2.1.2.2). Catalysed by phosphoribosylglycinamide formyltransferase 1: AC233_14255.
* 10-Formyltetrahydrofolate <=> Tetrahydrofolate. 10-Formyltetrahydrofolate + 1-(5'-Phosphoribosyl)-5-amino-4-imidazolecarboxamide <=> Tetrahydrofolate + 1-(5'-Phosphoribosyl)-5-formamido-4-imidazolecarboxamide (R04560, EC 2.1.2.3). Catalysed by phosphoribosylaminoimidazolecarboxamide formyltransferase / IMP cyclohydrolase: purH (AC233_15185).
* Folate => Tetrahydrofolate. Tetrahydrofolate + 2 NAD+ <=> Folate + 2 NADH + 2 H+ (R00937, EC 1.5.1.3). Catalysed by dihydrofolate reductase: AC233_13310.
* Folate => Tetrahydrofolate. Tetrahydrofolate + 2 NADP+ <=> Folate + 2 NADPH + 2 H+ (R00940, EC 1.5.1.3). Catalysed by dihydrofolate reductase: AC233_13310.
* Folate <=> Dihydrofolate. Dihydrofolate + NAD+ <=> Folate + NADH + H+ (R02235, EC 1.5.1.3). Catalysed by dihydrofolate reductase: AC233_13310.
* Folate <=> Dihydrofolate. Dihydrofolate + NADP+ <=> Folate + NADPH + H+ (R02236, EC 1.5.1.3). Catalysed by dihydrofolate reductase: AC233_13310.

Other genes on the map
* AC233_17575: glycine dehydrogenase [K00281; EC 1.4.4.2]
* AC233_09420: dihydrolipoamide dehydrogenase [K00382; EC 1.8.1.4]
* AC233_11790: dihydrolipoamide dehydrogenase [K00382; EC 1.8.1.4]
* AC233_27495: dihydrolipoamide dehydrogenase [K00382; EC 1.8.1.4]
* AC233_17570: glycine cleavage system H protein [K02437]

Name of this pathway: One carbon pool by folate - Burkholderia sp. HB1
KEGG pathway buq00670
Class: Metabolism > Metabolism of cofactors and vitamins

Modules complete in this genome
* Tetrahydrofolate biosynthesis, GTP => THF (M00126)
* Betaine biosynthesis, choline => betaine (M00555)
* Glycine cleavage system (M00621)
